One subsystem of Skeletal Muscle ['T1(81375)'] (ACabbia/tissueModels-distance), a genome-scale metabolic model of an organism or community that the file does not name: 101 reactions and 27 genes.
The model file names no subsystems; reactions are grouped by the subsystem or pathway that their identifiers have in BiGG, VMH, KEGG or MetaCyc, so a group may be only a fragment of its pathway.

reaction | equation | compartment | EC | gene rule | PMID
Biosynthesis of steroids Enzyme catalyzed | 4alpha-methylzymosterol + S-adenosyl-L-homocysteine + proton ⇌ S-adenosyl-L-methionine + zymosterol | endoplasmic reticulum | - | - | -
10-Formyltetrahydrofolate mitochondrial transport via diffusion | 10-formyltetrahydrofolate(2-) [cytoplasm] ⇌ 10-formyltetrahydrofolate(2-) [mitochondrion] | several | - | - | -
3-amino-isobutyrate transport, mitochondrial | (S)-3-aminoisobutyric acid [mitochondrion] → (S)-3-aminoisobutyric acid [cytoplasm] | several | - | - | -
4-aminobutanoate mitochondrial transport via diffusion | gamma-aminobutyric acid [cytoplasm] ⇌ gamma-aminobutyric acid [mitochondrion] | several | - | - | -
Acetoacetate mitochondrial transport via H+ symport | acetoacetate [cytoplasm] + proton [cytoplasm] → acetoacetate [mitochondrion] + proton [mitochondrion] | several | - | HGNC:10922 | -
Active transport | acetoacetate [cytoplasm] + pyruvate [mitochondrion] ⇌ acetoacetate [mitochondrion] + pyruvate [cytoplasm] | several | - | - | -
pyruvate mitochondrial transport via proton symport | proton [cytoplasm] + pyruvate [cytoplasm] → proton [mitochondrion] + pyruvate [mitochondrion] | several | - | HGNC:10922 | -
acetaldehyde mitochondrial diffusion | acetaldehyde [mitochondrion] ⇌ acetaldehyde [cytoplasm] | several | - | - | -
acetone mitochondrial transport via proton symport | Acetone [cytoplasm] + proton [cytoplasm] → Acetone [mitochondrion] + proton [mitochondrion] | several | - | HGNC:10922 | -
Free diffusion | Acetone [mitochondrion] ⇌ Acetone [extracellular space] | several | - | - | -
O-acetylcarnintine transport into mitochondria via diffusion | O-acetyl-L-carnitine [cytoplasm] → O-acetyl-L-carnitine [mitochondrion] | several | - | HGNC:1421 | -
acetate mitochondrial transport via proton symport | acetate [cytoplasm] + proton [cytoplasm] ⇌ acetate [mitochondrion] + proton [mitochondrion] | several | - | - | -
adenosine facilated transport in mitochondria | adenosine [cytoplasm] ⇌ adenosine [mitochondrion] | several | - | HGNC:11003 | -
S-Adenosyl-L-methionine reversible transport, mitochondrial | S-adenosyl-L-homocysteine [mitochondrion] + S-adenosyl-L-methionine [cytoplasm] ⇌ S-adenosyl-L-homocysteine [cytoplasm] + S-adenosyl-L-methionine [mitochondrion] | several | - | HGNC:20661 | -
arginine mitochondrial transport via ornithine carrier | L-argininium(1+) [cytoplasm] + proton [mitochondrion] ⇌ L-argininium(1+) [mitochondrion] + proton [cytoplasm] | several | - | HGNC:10985 or HGNC:22921 | -
L-asparagine transport, mitochondrial | L-asparagine [cytoplasm] → L-asparagine [mitochondrion] | several | - | - | -
Beta-alanine reversible mitochondrial transport (diffusion) | beta-alanine [cytoplasm] ⇌ beta-alanine [mitochondrion] | several | - | - | -
(R)-3-Hydroxybutanoate mitochondrial transport via H+ symport | (R)-3-hydroxybutyrate [cytoplasm] + proton [cytoplasm] ⇌ (R)-3-hydroxybutyrate [mitochondrion] + proton [mitochondrion] | several | - | - | -
Biotin reversible transport via proton symport, mitochondria | biotinate [cytoplasm] + proton [cytoplasm] ⇌ biotinate [mitochondrion] + proton [mitochondrion] | several | - | HGNC:10922 | -
Butyrate mitochondrial transport via proton symport, reversible | butyrate [cytoplasm] + proton [cytoplasm] ⇌ butyrate [mitochondrion] + proton [mitochondrion] | several | - | HGNC:10922 | -
cholesterol intracellular transport | cholesterol [endoplasmic reticulum] ⇌ cholesterol [mitochondrion] | several | - | - | -
CO2 transport (diffusion), mitochondrial | carbon dioxide [cytoplasm] ⇌ carbon dioxide [mitochondrion] | several | - | - | -
cytidine facilated transport in mitochondria | cytidine [cytoplasm] ⇌ cytidine [mitochondrion] | several | - | HGNC:11003 | -
lipid, flip-flop intracellular transport | all trans Decaprenyl diphosphate [cytoplasm] ⇌ all trans Decaprenyl diphosphate [mitochondrion] | several | - | - | -
deoyguanosine transport in mitochondria | 2'-deoxyguanosine [cytoplasm] ⇌ 2'-deoxyguanosine [mitochondrion] | several | - | - | -
dihydrofolate reversible mitochondrial transport | dihydrofolate(2-) [cytoplasm] ⇌ dihydrofolate(2-) [mitochondrion] | several | - | - | -
D-lactate transport, mitochondrial | proton [cytoplasm] + (R)-lactate [cytoplasm] ⇌ proton [mitochondrion] + (R)-lactate [mitochondrion] | several | - | HGNC:10922 | -
dCDP transport via ATP antiport | ATP(4-) [mitochondrion] + dCDP(3-) [cytoplasm] → ATP(4-) [cytoplasm] + dCDP(3-) [mitochondrion] | several | - | HGNC:14409 | -
phosphatidylethanolamine flippase | ATP(4-) [cytoplasm] + water [cytoplasm] + phosphatidylethanolamine [cytoplasm] → ADP(3-) [cytoplasm] + proton [cytoplasm] + phosphatidylethanolamine [mitochondrion] + hydrogenphosphate [cytoplasm] | several | - | HGNC:13531 or HGNC:13542 | -
ADP/ATP transporter, mitochondrial | ADP(3-) [cytoplasm] + ATP(4-) [mitochondrion] → ADP(3-) [mitochondrion] + ATP(4-) [cytoplasm] | several | 2.7.4.6 | HGNC:10990 or HGNC:10991 or HGNC:10992 | -
dCDP transport via ADP antiport | ADP(3-) [mitochondrion] + dCDP(3-) [cytoplasm] → ADP(3-) [cytoplasm] + dCDP(3-) [mitochondrion] | several | - | HGNC:14409 | -
phosphatidylserine flippase | ATP(4-) [cytoplasm] + water [cytoplasm] + phosphatidyl-L-serine(1-) [cytoplasm] → ADP(3-) [cytoplasm] + proton [cytoplasm] + hydrogenphosphate [cytoplasm] + phosphatidyl-L-serine(1-) [mitochondrion] | several | - | HGNC:13531 or HGNC:13542 | -
phosphatidylethanolamine scramblase | phosphatidylethanolamine [cytoplasm] ⇌ phosphatidylethanolamine [mitochondrion] | several | - | - | -
iron (II) transport | iron(2+) [cytoplasm] + proton [cytoplasm] → iron(2+) [mitochondrion] + proton [mitochondrion] | several | - | - | -
Fumarate:sulfite antiport, mitochondrial | fumarate(2-) [cytoplasm] + hydrogensulfite [mitochondrion] ⇌ fumarate(2-) [mitochondrion] + hydrogensulfite [cytoplasm] | several | - | HGNC:10980 | -
Fumarate:sulfate antiport, mitochondrial | fumarate(2-) [cytoplasm] + sulfate [mitochondrion] ⇌ fumarate(2-) [mitochondrion] + sulfate [cytoplasm] | several | - | HGNC:10980 | -
fumarate transport, mitochondrial | fumarate(2-) [cytoplasm] + hydrogenphosphate [mitochondrion] ⇌ fumarate(2-) [mitochondrion] + hydrogenphosphate [cytoplasm] | several | - | HGNC:10980 | -
Mitochondrial Carrier (MC) TCDB:2.A.29.2.2 | fumarate(2-) [cytoplasm] + (S)-malate(2-) [mitochondrion] ⇌ fumarate(2-) [mitochondrion] + (S)-malate(2-) [cytoplasm] | several | - | - | -
alpha-ketoglutarate/malate transporter | 2-oxoglutarate(2-) [mitochondrion] + (S)-malate(2-) [cytoplasm] ⇌ 2-oxoglutarate(2-) [cytoplasm] + (S)-malate(2-) [mitochondrion] | several | - | HGNC:10980 or HGNC:10981 | -
Mitochondrial Carrier (MC) TCDB:2.A.29.2.7 | 2-oxoglutarate(2-) [cytoplasm] + hydrogenphosphate [mitochondrion] → 2-oxoglutarate(2-) [mitochondrion] + hydrogenphosphate [cytoplasm] | several | - | HGNC:10980 | -
Mitochondrial Carrier (MC) TCDB:2.A.29.2.1 | 2-oxoglutarate(2-) [mitochondrion] + glutathionate(1-) [cytoplasm] ⇌ 2-oxoglutarate(2-) [cytoplasm] + glutathionate(1-) [mitochondrion] | several | - | HGNC:10981 | -
Mitochondrial Carrier (MC) TCDB:2.A.29.2.7 | glutathionate(1-) [cytoplasm] + hydrogenphosphate [mitochondrion] ⇌ glutathionate(1-) [mitochondrion] + hydrogenphosphate [cytoplasm] | several | - | HGNC:10980 | -
Malate:sulfite antiport, mitochondrial | (S)-malate(2-) [cytoplasm] + hydrogensulfite [mitochondrion] ⇌ (S)-malate(2-) [mitochondrion] + hydrogensulfite [cytoplasm] | several | - | HGNC:10980 | -
malate transport, mitochondrial | (S)-malate(2-) [cytoplasm] + hydrogenphosphate [mitochondrion] ⇌ (S)-malate(2-) [mitochondrion] + hydrogenphosphate [cytoplasm] | several | - | HGNC:10980 | -
Mitochondrial Carrier (MC) TCDB:2.A.29.2.2 | hydrogensulfite [mitochondrion] + succinate(2-) [cytoplasm] ⇌ hydrogensulfite [cytoplasm] + succinate(2-) [mitochondrion] | several | - | HGNC:10980 | -
Mitochondrial Carrier (MC) TCDB:2.A.29.2.2 | malonic acid [cytoplasm] + hydrogensulfite [mitochondrion] ⇌ malonic acid [mitochondrion] + hydrogensulfite [cytoplasm] | several | - | HGNC:10980 | -
Mitochondrial Carrier (MC) TCDB:2.A.29.2.2 | malonic acid [cytoplasm] + hydrogenphosphate [mitochondrion] ⇌ malonic acid [mitochondrion] + hydrogenphosphate [cytoplasm] | several | - | HGNC:10980 | -
Mitochondrial Carrier (MC) TCDB:2.A.29.2.2 | malonic acid [cytoplasm] + sulfate [mitochondrion] ⇌ malonic acid [mitochondrion] + sulfate [cytoplasm] | several | - | HGNC:10980 | -
Mitochondrial Carrier (MC) TCDB:2.A.29.2.2 | sulfate [mitochondrion] + succinate(2-) [cytoplasm] ⇌ sulfate [cytoplasm] + succinate(2-) [mitochondrion] | several | - | HGNC:10980 | -
L-glutamine transport via electroneutral transporter | L-glutamine [cytoplasm] → L-glutamine [mitochondrion] | several | - | - | -
glycerol transport | glycerol [cytoplasm] ⇌ glycerol [mitochondrion] | several | - | - | -
glycine passive transport to mitochondria | glycine [cytoplasm] ⇌ glycine [mitochondrion] | several | - | - | -
guanosine facilated transport in mitochondria | guanosine [cytoplasm] ⇌ guanosine [mitochondrion] | several | - | HGNC:11003 | -
hydrogen peroxide mitochondrial transport | hydrogen peroxide [cytoplasm] → hydrogen peroxide [mitochondrion] | several | - | - | -
H2O transport, mitochondrial | water [cytoplasm] ⇌ water [mitochondrion] | several | - | HGNC:642 | -
Hydroxymethylglutaryl-CoA reversible mitochondrial transport | (3S)-3-hydroxy-3-methylglutaryl-CoA [cytoplasm] ⇌ (3S)-3-hydroxy-3-methylglutaryl-CoA [mitochondrion] | several | - | - | -
Uncoupling protein | proton [mitochondrial intermembrane space] → proton [mitochondrion] | several | - | HGNC:10984 or HGNC:12517 or HGNC:12518 or HGNC:12519 or HGNC:21065 | -
inosine facilated transport in mitochondria | inosine [cytoplasm] ⇌ inosine [mitochondrion] | several | - | HGNC:11003 | -
leucine mitochondrial transport | L-leucine [cytoplasm] ⇌ L-leucine [mitochondrion] | several | - | - | -
N-acetyl-L-aspartate transport (mitochondria to cytosol) | N-acetyl-L-aspartate(2-) [mitochondrion] → N-acetyl-L-aspartate(2-) [cytoplasm] | several | - | - | -
superoxide anion transport via diffusion (mitochondria) | superoxide [cytoplasm] ⇌ superoxide [mitochondrion] | several | - | - | -
O2 transport (diffusion) | dioxygen [cytoplasm] ⇌ dioxygen [mitochondrion] | several | - | - | -
octanoyl(n-C8:0)-CoA transport | octanoyl-CoA(4-) [cytoplasm] → octanoyl-CoA(4-) [mitochondrion] | several | - | - | -
ornithine mitochondrial transport via proton antiport | proton [cytoplasm] + ornithine [mitochondrion] → proton [mitochondrion] + ornithine [cytoplasm] | several | - | HGNC:10985 or HGNC:22921 | -
Mitochondrial Carrier (MC) TCDB:2.A.29.19.1 | L-citrulline [cytoplasm] + ornithine [mitochondrion] ⇌ L-citrulline [mitochondrion] + ornithine [cytoplasm] | several | - | HGNC:22921 | -
citrulline mitochondrial transport via proton antiport | L-citrulline [mitochondrion] ⇌ L-citrulline [cytoplasm] | several | - | HGNC:22921 or HGNC:10985 | -
Heme transport to cytosol | ferroheme b [mitochondrion] ⇌ ferroheme b [cytoplasm] | several | - | - | -
phosphate transporter, mitochondrial | proton [cytoplasm] + hydrogenphosphate [cytoplasm] → proton [mitochondrion] + hydrogenphosphate [mitochondrion] | several | - | HGNC:10989 | -
L-proline transport, mitochondrial | L-proline [cytoplasm] ⇌ L-proline [mitochondrion] | several | - | - | -
Facilitated diffusion | L-glutamate(1-) [mitochondrion] + L-proline [cytoplasm] ⇌ L-glutamate(1-) [cytoplasm] + L-proline [mitochondrion] | several | - | - | -
aspartate-glutamate mitochondrial shuttle | L-aspartate(1-) [mitochondrion] + L-glutamate(1-) [cytoplasm] + proton [mitochondrial intermembrane space] → L-aspartate(1-) [cytoplasm] + L-glutamate(1-) [mitochondrion] + proton [mitochondrion] | several | - | HGNC:10982 or HGNC:10983 | -
cysteinesulfinate-aspartate mitochondrial shuttle | 3-sulfino-L-alanine(1-) [mitochondrion] + L-aspartate(1-) [cytoplasm] ⇌ 3-sulfino-L-alanine(1-) [cytoplasm] + L-aspartate(1-) [mitochondrion] | several | - | HGNC:10982 or HGNC:10983 | -
L-glutamate reversible transport via proton symport, mitochondrial | L-glutamate(1-) [cytoplasm] + proton [cytoplasm] → L-glutamate(1-) [mitochondrion] + proton [mitochondrion] | several | - | HGNC:10982 or HGNC:10983 or HGNC:10988 or HGNC:19954 | -
5,6,7,8-Tetrahydrofolate transport, diffusion, mitochondrial | (6S)-5,6,7,8-tetrahydrofolate(2-) [cytoplasm] ⇌ (6S)-5,6,7,8-tetrahydrofolate(2-) [mitochondrion] | several | - | - | -
thymd transport | thymidine [cytoplasm] ⇌ thymidine [mitochondrion] | several | - | HGNC:11003 | -
uridine facilated transport in mitochondria | uridine [cytoplasm] ⇌ uridine [mitochondrion] | several | - | HGNC:11003 | -
Valine reversible mitochondrial transport | L-valine [cytoplasm] ⇌ L-valine [mitochondrion] | several | - | - | -
27 hydroxy cholesterol transport | 26-hydroxycholesterol [endoplasmic reticulum] ⇌ 26-hydroxycholesterol [mitochondrion] | several | - | - | -
lipid, flip-flop intracellular transport | 5beta-cholestane-3alpha,7alpha,12alpha-triol [cytoplasm] ⇌ 5beta-cholestane-3alpha,7alpha,12alpha-triol [mitochondrion] | several | - | - | -
Mitochondrial Carrier (MC) TCDB:2.A.29.21.1 | GDP(3-) [mitochondrion] + GTP(4-) [cytoplasm] ⇌ GDP(3-) [cytoplasm] + GTP(4-) [mitochondrion] | several | - | HGNC:10992 | -
Active transport | 1,4-butanediammonium [mitochondrion] ⇌ 1,4-butanediammonium [cytoplasm] | several | - | - | -
Postulated transport reaction | 3-phosphonato-D-glycerate(3-) [mitochondrion] → 3-phosphonato-D-glycerate(3-) [cytoplasm] | several | - | - | -
Facilitated diffusion | dGMP(2-) [mitochondrion] → dGMP(2-) [cytoplasm] | several | - | - | -
Facilitated diffusion | pantetheine [mitochondrion] ⇌ pantetheine [cytoplasm] | several | - | - | -
Postulated transport reaction | 5beta-cholestane-3alpha,7alpha,26-triol [mitochondrion] ⇌ 5beta-cholestane-3alpha,7alpha,26-triol [cytoplasm] | several | - | - | -
Vesicular transport | L-tyrosine [cytoplasm] → L-tyrosine [mitochondrion] | several | - | - | -
Facilitated diffusion | dTMP(2-) [cytoplasm] ⇌ dTMP(2-) [mitochondrion] | several | - | - | -
Mitochondrial Carrier (MC) TCDB:2.A.29.19.1 | proton [cytoplasm] + L-lysinium(1+) [cytoplasm] + ornithine [mitochondrion] → proton [mitochondrion] + L-lysinium(1+) [mitochondrion] + ornithine [cytoplasm] | several | - | HGNC:22921 | -
Mitochondrial Carrier (MC) TCDB:2.A.29.19.1 | L-argininium(1+) [cytoplasm] + proton [cytoplasm] + ornithine [mitochondrion] → L-argininium(1+) [mitochondrion] + proton [mitochondrion] + ornithine [cytoplasm] | several | - | HGNC:22921 | -
Major Facilitator(MFS) TCDB:2.A.1.4.7 | sn-glycerol 3-phosphate(2-) [cytoplasm] + hydrogenphosphate [mitochondrion] → sn-glycerol 3-phosphate(2-) [mitochondrion] + hydrogenphosphate [cytoplasm] | several | - | HGNC:11024 | -
transport of bytyrylcarnitine into mitochondrial matrix | O-butanoylcarnitine [cytoplasm] ⇌ O-butanoylcarnitine [mitochondrion] | several | - | HGNC:1421 | -
transport of 3aib_D into mitochondria | (R)-3-aminoisobutyric acid [cytoplasm] ⇌ (R)-3-aminoisobutyric acid [mitochondrion] | several | - | - | -
diphopshate transporter, mitochondrial | diphosphate(3-) [cytoplasm] ⇌ diphosphate(3-) [mitochondrion] | several | - | - | -
transport of ubiquinol into cytosol | ubiquinol-10 [mitochondrion] ⇌ ubiquinol-10 [cytoplasm] | several | - | - | -
L-carnitine transport out of mitochondria via diffusion | (R)-carnitine [mitochondrion] → (R)-carnitine [cytoplasm] | several | - | HGNC:1421 | -
Facilitated diffusion | O-malonylcarnitine [mitochondrion] + (R)-carnitine [cytoplasm] ⇌ O-malonylcarnitine [cytoplasm] + (R)-carnitine [mitochondrion] | several | - | - | -
Mitochondrial Carrier (MC) TCDB:2.A.29.8.3 | O-octanoyl-L-carnitine [cytoplasm] + (R)-carnitine [mitochondrion] → O-octanoyl-L-carnitine [mitochondrion] + (R)-carnitine [cytoplasm] | several | - | HGNC:1421 | -
Mitochondrial Carrier (MC) TCDB:2.A.29.8.3 | (R)-carnitine [mitochondrion] + O-propanoylcarnitine [cytoplasm] → (R)-carnitine [cytoplasm] + O-propanoylcarnitine [mitochondrion] | several | - | HGNC:1421 | -
Mitochondrial Carrier (MC) TCDB:2.A.29.8.3 | O-butanoylcarnitine [cytoplasm] + (R)-carnitine [mitochondrion] → O-butanoylcarnitine [mitochondrion] + (R)-carnitine [cytoplasm] | several | - | HGNC:1421 | -
TCDB:2.A.1.13.5 TCDB:2.A.1.13.1 | 2-oxobutanoate [cytoplasm] + proton [cytoplasm] → 2-oxobutanoate [mitochondrion] + proton [mitochondrion] | several | - | HGNC:10922 or HGNC:10928 | -
TCDB:2.A.1.13.5 TCDB:2.A.1.13.1 | 2-oxobutanoate [mitochondrion] + proton [cytoplasm] → 2-oxobutanoate [cytoplasm] + proton [mitochondrion] | several | - | HGNC:10922 or HGNC:10928 | -

Subsystem: Transport, Mitochondrial